One subsystem of CA (cumbof/muODE), a genome-scale metabolic model of an organism or community that the file does not name: 3 reactions and 2 genes.

- ATP + L-Homoserine -> H+ + ADP + O-Phospho-L-homoserine in the cytosol. ATP:L-homoserine O-phosphotransferase (EC 2.7.1.39), encoded by AAVN02000003_1_61.
- H2O + O-Phospho-L-homoserine <-> Phosphate + L-Threonine in the cytosol. O-phospho-L-homoserine phosphate-lyase (adding water;L-threonine-forming) (EC 4.2.3.1), encoded by AAVN02000003_1_62.
- H2O + 4-(Phosphonooxy)-threonine <-> Phosphate + 4-Hydroxy-L-threonine in the cytosol. O-Phospho-4-hydroxy-L-threonine phospho-lyase (adding water) (EC 4.2.3.1), encoded by AAVN02000003_1_62.

Subsystem: L-threonine biosynthesis